Pathway: Biosynthesis of cofactors - Pseudoblastomonas marina
KEGG pathway bmaa01240
Organism: Pseudoblastomonas marina (Prokaryotes > Bacteria > Alphaproteobacteria > Pseudoblastomonas)
The steps and any description are KEGG's general ones. This genome's genes are matched to them by orthology.
Class: Pathway map

## Tetrahydrofolate biosynthesis, GTP => THF (module M00126, complete in this genome)
Step 1: GTP => Formamidopyrimidine nucleoside triphosphate. GTP + H2O <=> Formamidopyrimidine nucleoside triphosphate (R00428, EC 3.5.4.16). Catalysed by GTP cyclohydrolase IA: folE (T8S45_04820).
Step 2: Formamidopyrimidine nucleoside triphosphate => 2,5-Diaminopyrimidine nucleoside triphosphate. Formamidopyrimidine nucleoside triphosphate + H2O <=> 2,5-Diaminopyrimidine nucleoside triphosphate + Formate (R05046, EC 3.5.4.16). Catalysed by GTP cyclohydrolase IA: folE.
Step 3: 2,5-Diaminopyrimidine nucleoside triphosphate <=> 2,5-Diamino-6-(5'-triphosphoryl-3',4'-trihydroxy-2'-oxopentyl)-amino-4-oxopyrimidine (R05048, EC 3.5.4.16). Catalysed by GTP cyclohydrolase IA: folE.
Step 4: 2,5-Diamino-6-(5'-triphosphoryl-3',4'-trihydroxy-2'-oxopentyl)-amino-4-oxopyrimidine => 7,8-Dihydroneopterin 3'-triphosphate. 7,8-Dihydroneopterin 3'-triphosphate + H2O <=> 2,5-Diamino-6-(5'-triphosphoryl-3',4'-trihydroxy-2'-oxopentyl)-amino-4-oxopyrimidine (R04639, EC 3.5.4.16). Catalysed by GTP cyclohydrolase IA: folE.
Step 5: 7,8-Dihydroneopterin 3'-triphosphate => Dihydroneopterin phosphate. Reaction R04638. No gene is listed for this step.
Step 6: Dihydroneopterin phosphate => 7,8-Dihydroneopterin. Reaction R04621. No gene is listed for this step.
* Alternative to steps 5-6: 7,8-Dihydroneopterin 3'-triphosphate => 7,8-Dihydroneopterin. 7,8-Dihydroneopterin 3'-triphosphate + 3 H2O <=> 7,8-Dihydroneopterin + 3 Orthophosphate (R04620, EC 3.1.3.1). Catalysed by alkaline phosphatase D: T8S45_00685, T8S45_12815.
Step 7: 7,8-Dihydroneopterin => 6-(Hydroxymethyl)-7,8-dihydropterin. 7,8-Dihydroneopterin <=> Glycolaldehyde + 6-(Hydroxymethyl)-7,8-dihydropterin (R03504, EC 4.1.2.25). Catalysed by 7,8-dihydroneopterin aldolase/epimerase/oxygenase: T8S45_00505.
Step 8: 6-(Hydroxymethyl)-7,8-dihydropterin => 6-Hydroxymethyl-7,8-dihydropterin diphosphate. ATP + 6-(Hydroxymethyl)-7,8-dihydropterin <=> AMP + 6-Hydroxymethyl-7,8-dihydropterin diphosphate (R03503, EC 2.7.6.3). Catalysed by 2-amino-4-hydroxy-6-hydroxymethyldihydropteridine diphosphokinase: folK (T8S45_01055).
Step 9: From the product of step 7: 6-(Hydroxymethyl)-7,8-dihydropterin => Dihydropteroate. 6-(Hydroxymethyl)-7,8-dihydropterin + 4-Aminobenzoate <=> Dihydropteroate + H2O (R03066, EC 2.5.1.15). Catalysed by dihydropteroate synthase: folP (T8S45_06680).
Step 10: From the product of step 8: 6-Hydroxymethyl-7,8-dihydropterin diphosphate => Dihydropteroate. 6-Hydroxymethyl-7,8-dihydropterin diphosphate + 4-Aminobenzoate <=> Diphosphate + Dihydropteroate (R03067, EC 2.5.1.15). Catalysed by dihydropteroate synthase: folP.
Step 11: Dihydropteroate => Dihydrofolate. ATP + Dihydropteroate + L-Glutamate <=> ADP + Orthophosphate + Dihydrofolate (R02237, EC 6.3.2.12, 6.3.2.17). Catalysed by dihydrofolate synthase / folylpolyglutamate synthase: T8S45_02845.
Step 12: Dihydrofolate <=> Tetrahydrofolate. Tetrahydrofolate + NAD+ <=> Dihydrofolate + NADH + H+ (R00936, EC 1.5.1.3). Catalysed by dihydrofolate reductase: T8S45_11195. Alternatively: Tetrahydrofolate + NADP+ <=> Dihydrofolate + NADPH + H+ (R00939, EC 1.5.1.3). Catalysed by dihydrofolate reductase: T8S45_11195.

## Pyrimidine ribonucleotide biosynthesis, UMP => UDP/UTP,CDP/CTP (module M00052, complete in this genome)
Step 1: UMP <=> UDP. ATP + UMP <=> ADP + UDP (R00158, EC 2.7.4.22). Catalysed by uridylate kinase: pyrH (T8S45_05840).
Step 2: UDP <=> UTP. ATP + UDP <=> ADP + UTP (R00156, EC 2.7.4.6). Catalysed by nucleoside-diphosphate kinase: ndk (T8S45_02190).
Step 3: UTP => CTP. ATP + UTP + Ammonia <=> ADP + Orthophosphate + CTP (R00571, EC 6.3.4.2). Catalysed by CTP synthase: T8S45_03900. Alternatively: ATP + UTP + L-Glutamine + H2O <=> ADP + Orthophosphate + CTP + L-Glutamate (R00573, EC 6.3.4.2). Catalysed by CTP synthase: T8S45_03900.
Step 4: CTP <=> CDP. ATP + CDP <=> ADP + CTP (R00570, EC 2.7.4.6). Catalysed by nucleoside-diphosphate kinase: ndk.

## NAD biosynthesis, aspartate => quinolinate => NAD (module M00115, complete in this genome)
Step 1: L-Aspartate => Iminoaspartate. L-Aspartate + Oxygen <=> Iminoaspartate + Hydrogen peroxide (R00481, EC 1.4.3.16). Catalysed by L-aspartate oxidase: nadB (T8S45_13510).
Step 2: Iminoaspartate => Quinolinate. Quinolinate + 2 H2O + Orthophosphate <=> Iminoaspartate + Glycerone phosphate (R04292, EC 2.5.1.72). Catalysed by quinolinate synthase: nadA (T8S45_09605).
Step 3: Quinolinate => Nicotinate D-ribonucleotide. Nicotinate D-ribonucleotide + Diphosphate + CO2 <=> Quinolinate + 5-Phospho-alpha-D-ribose 1-diphosphate (R03348, EC 2.4.2.19). Catalysed by nicotinate-nucleotide pyrophosphorylase (carboxylating): nadC (T8S45_12140).
Step 4: Nicotinate D-ribonucleotide => Deamino-NAD+. ATP + Nicotinate D-ribonucleotide <=> Diphosphate + Deamino-NAD+ (R03005, EC 2.7.7.18). Catalysed by nicotinate-nucleotide adenylyltransferase: T8S45_11600.
Step 5: Deamino-NAD+ => NAD+. ATP + Deamino-NAD+ + Ammonia <=> AMP + Diphosphate + NAD+ (R00189, EC 6.3.1.5). Catalysed by NAD+ synthase: T8S45_13325.

## Coenzyme A biosynthesis, pantothenate => CoA (module M00120, complete in this genome)
Step 1: Pantothenate => D-4'-Phosphopantothenate. ATP + Pantothenate <=> ADP + D-4'-Phosphopantothenate (R03018, EC 2.7.1.33). Catalysed by type III pantothenate kinase: T8S45_04275.
Step 2: D-4'-Phosphopantothenate => (R)-4'-Phosphopantothenoyl-L-cysteine. CTP + D-4'-Phosphopantothenate + L-Cysteine <=> CMP + Diphosphate + (R)-4'-Phosphopantothenoyl-L-cysteine (R04231, EC 6.3.2.5). Catalysed by phosphopantothenoylcysteine decarboxylase / phosphopantothenate---cysteine ligase: T8S45_00835.
Step 3: (R)-4'-Phosphopantothenoyl-L-cysteine => Pantetheine 4'-phosphate. (R)-4'-Phosphopantothenoyl-L-cysteine <=> Pantetheine 4'-phosphate + CO2 (R03269, EC 4.1.1.36). Catalysed by phosphopantothenoylcysteine decarboxylase / phosphopantothenate---cysteine ligase: T8S45_00835.
Step 4: Pantetheine 4'-phosphate => Dephospho-CoA. ATP + Pantetheine 4'-phosphate <=> Diphosphate + Dephospho-CoA (R03035, EC 2.7.7.3). Catalysed by pantetheine-phosphate adenylyltransferase: coaD (T8S45_03385).
Step 5: Dephospho-CoA => CoA. ATP + Dephospho-CoA <=> ADP + CoA (R00130, EC 2.7.1.24). Catalysed by dephospho-CoA kinase: coaE (T8S45_11825).

## Biotin biosynthesis, pimeloyl-ACP/CoA => biotin (module M00123, complete in this genome)
Step 1: Pimeloyl-[acyl-carrier protein] => 8-Amino-7-oxononanoate. Pimeloyl-[acyl-carrier protein] + L-Alanine <=> 8-Amino-7-oxononanoate + Acyl-carrier protein + CO2 (R10124, EC 2.3.1.47). Catalysed by 8-amino-7-oxononanoate synthase: T8S45_09035.
Step 2: New starting compound: Pimeloyl-CoA => 8-Amino-7-oxononanoate. Pimeloyl-CoA + L-Alanine <=> 8-Amino-7-oxononanoate + CoA + CO2 (R03210, EC 2.3.1.47). Catalysed by 8-amino-7-oxononanoate synthase: T8S45_09035.
Step 3: 8-Amino-7-oxononanoate => 7,8-Diaminononanoate. S-Adenosyl-L-methionine + 8-Amino-7-oxononanoate <=> S-Adenosyl-4-methylthio-2-oxobutanoate + 7,8-Diaminononanoate (R03231, EC 2.6.1.62). Catalysed by adenosylmethionine---8-amino-7-oxononanoate aminotransferase: T8S45_09025.
Step 4: 7,8-Diaminononanoate => Dethiobiotin. ATP + 7,8-Diaminononanoate + CO2 <=> ADP + Orthophosphate + Dethiobiotin (R03182, EC 6.3.3.3). Catalysed by dethiobiotin synthetase: bioD (T8S45_09030).
Step 5: Dethiobiotin => Biotin. Dethiobiotin + Sulfur donor + 2 S-Adenosyl-L-methionine + 2 e- + 2 H+ <=> Biotin + 2 L-Methionine + 2 5'-Deoxyadenosine (R01078, EC 2.8.1.6). Catalysed by biotin synthase: bioB (T8S45_04905).

## Adenine ribonucleotide biosynthesis, IMP => ADP,ATP (module M00049, complete in this genome)
Step 1: IMP => N6-(1,2-Dicarboxyethyl)-AMP. GTP + IMP + L-Aspartate <=> GDP + Orthophosphate + N6-(1,2-Dicarboxyethyl)-AMP (R01135, EC 6.3.4.4). Catalysed by adenylosuccinate synthase: T8S45_00330.
Step 2: N6-(1,2-Dicarboxyethyl)-AMP => AMP. N6-(1,2-Dicarboxyethyl)-AMP <=> Fumarate + AMP (R01083, EC 4.3.2.2). Catalysed by adenylosuccinate lyase: purB (T8S45_02890).
Step 3: AMP => ADP. ATP + AMP <=> 2 ADP (R00127, EC 2.7.4.3). Catalysed by adenylate kinase: T8S45_01875.
Step 4: ADP => ATP. ATP + NDP <=> ADP + Nucleoside triphosphate (R00331, EC 2.7.4.6). Catalysed by nucleoside-diphosphate kinase: ndk.

## Lipoic acid biosynthesis, plants and bacteria, octanoyl-ACP => dihydrolipoyl-E2/H (module M00881, complete in this genome)
Step 1: Octanoyl-[acp] => [Lipoyl-carrier protein E2]-N6-octanoyl-L-lysine. Octanoyl-[acp] + Lipoyl-carrier protein E2 <=> [Lipoyl-carrier protein E2]-N6-octanoyl-L-lysine + Acyl-carrier protein (R12427, EC 2.3.1.181). Catalysed by lipoyl(octanoyl) transferase: lipB (T8S45_09645).
Step 2: [Lipoyl-carrier protein E2]-N6-octanoyl-L-lysine => Enzyme N6-(dihydrolipoyl)lysine. [Lipoyl-carrier protein E2]-N6-octanoyl-L-lysine + [Fe-S] cluster scaffold protein carrying a [4Fe-4S]2+ cluster + 2 S-Adenosyl-L-methionine + 2 Reduced [2Fe-2S] ferredoxin + 8 H+ <=> Enzyme N6-(dihydrolipoyl)lysine + [Fe-S] cluster scaffold protein + 2 Hydrogen sulfide + 4 Fe2+ + 2 L-Methionine + 2 5'-Deoxyadenosine + 2 Oxidized [2Fe-2S] ferredoxin (R12423, EC 2.8.1.8). Catalysed by lipoyl synthase: lipA (T8S45_04015).
Step 3: From the substrate of step 1: Octanoyl-[acp] => [Glycine cleavage system H]-N6-octanoyl-L-lysine. Octanoyl-[acp] + Glycine cleavage system H <=> [Glycine cleavage system H]-N6-octanoyl-L-lysine + Acyl-carrier protein (R12428, EC 2.3.1.181). Catalysed by lipoyl(octanoyl) transferase: lipB.
Step 4: [Glycine cleavage system H]-N6-octanoyl-L-lysine => Dihydrolipoylprotein. [Glycine cleavage system H]-N6-octanoyl-L-lysine + [Fe-S] cluster scaffold protein carrying a [4Fe-4S]2+ cluster + 2 S-Adenosyl-L-methionine + 2 Reduced [2Fe-2S] ferredoxin + 8 H+ <=> Dihydrolipoylprotein + [Fe-S] cluster scaffold protein + 2 Hydrogen sulfide + 4 Fe2+ + 2 L-Methionine + 2 5'-Deoxyadenosine + 2 Oxidized [2Fe-2S] ferredoxin (R12424, EC 2.8.1.8). Catalysed by lipoyl synthase: lipA.

## Glutathione biosynthesis, glutamate => glutathione (module M00118, complete in this genome)
Step 1: L-Glutamate => gamma-L-Glutamyl-L-cysteine. ATP + L-Glutamate + L-Cysteine <=> ADP + Orthophosphate + gamma-L-Glutamyl-L-cysteine (R00894, EC 6.3.2.2). Catalysed by glutamate---cysteine ligase: T8S45_01610.
Step 2: gamma-L-Glutamyl-L-cysteine => Glutathione. ATP + gamma-L-Glutamyl-L-cysteine + Glycine <=> ADP + Orthophosphate + Glutathione (R00497, EC 6.3.2.3). Catalysed by glutathione synthase: gshB (T8S45_03805).

## Heme biosynthesis, plants and bacteria, glutamate => heme (module M00121, partly present)
Step 1: L-Glutamate => L-Glutamyl-tRNA(Glu). tRNA(Glu) + L-Glutamate + ATP <=> L-Glutamyl-tRNA(Glu) + Diphosphate + AMP (R05578, EC 6.1.1.17). Catalysed by glutamyl-tRNA synthetase: gltX (T8S45_04235), gltX (T8S45_13335).
Step 2: L-Glutamyl-tRNA(Glu) => (S)-4-Amino-5-oxopentanoate. Reaction R04109. No gene is listed for this step.
Step 3: (S)-4-Amino-5-oxopentanoate => 5-Aminolevulinate. Reaction R02272. No gene is listed for this step.
Step 4: 5-Aminolevulinate => Porphobilinogen. 2 5-Aminolevulinate <=> Porphobilinogen + 2 H2O (R00036, EC 4.2.1.24). Catalysed by porphobilinogen synthase: hemB (T8S45_11685).
Step 5: Porphobilinogen => Hydroxymethylbilane. 4 Porphobilinogen + H2O <=> Hydroxymethylbilane + 4 Ammonia (R00084, EC 2.5.1.61). Catalysed by hydroxymethylbilane synthase: hemC (T8S45_00220).
Step 6: Hydroxymethylbilane => Uroporphyrinogen III. Hydroxymethylbilane <=> Uroporphyrinogen III + H2O (R03165, EC 4.2.1.75). Catalysed by uroporphyrinogen-III synthase: T8S45_00215.
Step 7: Uroporphyrinogen III => Coproporphyrinogen III. Uroporphyrinogen III <=> Coproporphyrinogen III + 4 CO2 (R03197, EC 4.1.1.37). Catalysed by uroporphyrinogen decarboxylase: hemE (T8S45_11805).
Step 8: Coproporphyrinogen III => Protoporphyrinogen IX. Coproporphyrinogen III + Oxygen <=> Protoporphyrinogen IX + 2 CO2 + 2 H2O (R03220, EC 1.3.3.3). Catalysed by coproporphyrinogen III oxidase: hemF (T8S45_14080). Alternatively: Coproporphyrinogen III + 2 S-Adenosyl-L-methionine <=> Protoporphyrinogen IX + 2 CO2 + 2 L-Methionine + 2 5'-Deoxyadenosine (R06895, EC 1.3.98.3). Catalysed by oxygen-independent coproporphyrinogen III oxidase: T8S45_05485.
Step 9: Protoporphyrinogen IX => Protoporphyrin. Protoporphyrinogen IX + 3 Acceptor <=> Protoporphyrin + 3 Reduced acceptor (R12605, EC 1.3.99.-). Catalysed by protoporphyrinogen IX oxidase: T8S45_11800.
Step 10: Protoporphyrin => Heme. Protoporphyrin + Fe2+ <=> Heme + 2 H+ (R00310, EC 4.98.1.1). Catalysed by protoporphyrin/coproporphyrin ferrochelatase: hemH (T8S45_01025).

## Riboflavin biosynthesis, plants and bacteria, GTP => riboflavin/FMN/FAD (module M00125, partly present)
Step 1: GTP => 2,5-Diamino-6-(5-phospho-D-ribosylamino)pyrimidin-4(3H)-one. GTP + 4 H2O <=> Formate + 2,5-Diamino-6-(5-phospho-D-ribosylamino)pyrimidin-4(3H)-one + 2 Orthophosphate (R00425, EC 3.5.4.25). Catalysed by GTP cyclohydrolase II: T8S45_09485, ribA (T8S45_12575); 3,4-dihydroxy 2-butanone 4-phosphate synthase / GTP cyclohydrolase II: ribB (T8S45_03545).
Step 2: 2,5-Diamino-6-(5-phospho-D-ribosylamino)pyrimidin-4(3H)-one => 5-Amino-6-(5'-phosphoribosylamino)uracil. 2,5-Diamino-6-(5-phospho-D-ribosylamino)pyrimidin-4(3H)-one + H2O <=> 5-Amino-6-(5'-phosphoribosylamino)uracil + Ammonia (R03459, EC 3.5.4.26). Catalysed by diaminohydroxyphosphoribosylaminopyrimidine deaminase / 5-amino-6-(5-phosphoribosylamino)uracil reductase: ribD (T8S45_09435).
Step 3: 5-Amino-6-(5'-phosphoribosylamino)uracil => 5-Amino-6-(5'-phospho-D-ribitylamino)uracil. 5-Amino-6-(5'-phospho-D-ribitylamino)uracil + NADP+ <=> 5-Amino-6-(5'-phosphoribosylamino)uracil + NADPH + H+ (R03458, EC 1.1.1.193). Catalysed by diaminohydroxyphosphoribosylaminopyrimidine deaminase / 5-amino-6-(5-phosphoribosylamino)uracil reductase: ribD.
Step 4: 5-Amino-6-(5'-phospho-D-ribitylamino)uracil => 5-Amino-6-(1-D-ribitylamino)uracil. Reaction R07280. No gene is listed for this step.
Step 5: New starting compound: D-Ribulose 5-phosphate => L-3,4-Dihydroxybutan-2-one 4-phosphate. D-Ribulose 5-phosphate <=> L-3,4-Dihydroxybutan-2-one 4-phosphate + Formate (R07281, EC 4.1.99.12). Catalysed by 3,4-dihydroxy 2-butanone 4-phosphate synthase / GTP cyclohydrolase II: ribB.
Step 6: 5-Amino-6-(1-D-ribitylamino)uracil + L-3,4-Dihydroxybutan-2-one 4-phosphate => 6,7-Dimethyl-8-(D-ribityl)lumazine. 5-Amino-6-(1-D-ribitylamino)uracil + L-3,4-Dihydroxybutan-2-one 4-phosphate <=> 6,7-Dimethyl-8-(D-ribityl)lumazine + 2 H2O + Orthophosphate (R04457, EC 2.5.1.78). Catalysed by 6,7-dimethyl-8-ribityllumazine synthase: ribH (T8S45_03540).
Step 7: 6,7-Dimethyl-8-(D-ribityl)lumazine => Riboflavin. 2 6,7-Dimethyl-8-(D-ribityl)lumazine <=> Riboflavin + 5-Amino-6-(1-D-ribitylamino)uracil (R00066, EC 2.5.1.9). Catalysed by riboflavin synthase: T8S45_09440.
Step 8: Riboflavin => FMN. ATP + Riboflavin <=> ADP + FMN (R00549, EC 2.7.1.26). Catalysed by riboflavin kinase / FMN adenylyltransferase: T8S45_11200.
Step 9: FMN => FAD. ATP + FMN <=> Diphosphate + FAD (R00161, EC 2.7.7.2). Catalysed by riboflavin kinase / FMN adenylyltransferase: T8S45_11200.

## Pimeloyl-ACP biosynthesis, BioC-BioH pathway, malonyl-ACP => pimeloyl-ACP (module M00572, partly present)
Step 1: Malonyl-[acyl-carrier protein] => Malonyl-[acp] methyl ester. Reaction R09543. No gene is listed for this step.
Step 2: Malonyl-[acp] methyl ester => 3-Ketoglutaryl-[acp] methyl ester. Malonyl-[acp] methyl ester + Malonyl-[acyl-carrier protein] <=> 3-Ketoglutaryl-[acp] methyl ester + CO2 + Acyl-carrier protein (R10115, EC 2.3.1.179). Catalysed by 3-oxoacyl-[acyl-carrier-protein] synthase II: fabF (T8S45_05615).
Step 3: 3-Ketoglutaryl-[acp] methyl ester => 3-Hydroxyglutaryl-[acp] methyl ester. 3-Ketoglutaryl-[acp] methyl ester + NADPH + H+ <=> 3-Hydroxyglutaryl-[acp] methyl ester + NADP+ (R10116, EC 1.1.1.100). Catalysed by 3-oxoacyl-[acyl-carrier protein] reductase: fabG (T8S45_03125), T8S45_03255.
Step 4: 3-Hydroxyglutaryl-[acp] methyl ester => Enoylglutaryl-[acp] methyl ester. 3-Hydroxyglutaryl-[acp] methyl ester <=> Enoylglutaryl-[acp] methyl ester + H2O (R10117, EC 4.2.1.59). Catalysed by 3-hydroxyacyl-[acyl-carrier-protein] dehydratase: fabZ (T8S45_05800).
Step 5: Enoylglutaryl-[acp] methyl ester => Glutaryl-[acp] methyl ester. Enoylglutaryl-[acp] methyl ester + NADPH + H+ <=> Glutaryl-[acp] methyl ester + NADP+ (R10118, EC 1.3.1.10). Catalysed by enoyl-[acyl-carrier protein] reductase I: fabI (T8S45_11340).
Step 6: Glutaryl-[acp] methyl ester => 3-Ketopimeloyl-[acp] methyl ester. Glutaryl-[acp] methyl ester + Malonyl-[acyl-carrier protein] <=> 3-Ketopimeloyl-[acp] methyl ester + CO2 + Acyl-carrier protein (R10119, EC 2.3.1.179). Catalysed by 3-oxoacyl-[acyl-carrier-protein] synthase II: fabF.
Step 7: 3-Ketopimeloyl-[acp] methyl ester => 3-Hydroxypimeloyl-[acp] methyl ester. 3-Ketopimeloyl-[acp] methyl ester + NADPH + H+ <=> 3-Hydroxypimeloyl-[acp] methyl ester + NADP+ (R10120, EC 1.1.1.100). Catalysed by 3-oxoacyl-[acyl-carrier protein] reductase: fabG, T8S45_03255.
Step 8: 3-Hydroxypimeloyl-[acp] methyl ester => Enoylpimeloyl-[acp] methyl ester. 3-Hydroxypimeloyl-[acp] methyl ester <=> Enoylpimeloyl-[acp] methyl ester + H2O (R10121, EC 4.2.1.59). Catalysed by 3-hydroxyacyl-[acyl-carrier-protein] dehydratase: fabZ.
Step 9: Enoylpimeloyl-[acp] methyl ester => Pimeloyl-[acyl-carrier protein] methyl ester. Enoylpimeloyl-[acp] methyl ester + NADPH + H+ <=> Pimeloyl-[acyl-carrier protein] methyl ester + NADP+ (R10122, EC 1.3.1.10). Catalysed by enoyl-[acyl-carrier protein] reductase I: fabI.
Step 10: Pimeloyl-[acyl-carrier protein] methyl ester => Pimeloyl-[acyl-carrier protein]. Reaction R09725. No gene is listed for this step.

## De novo pyrimidine biosynthesis, glutamine (+ PRPP) => UMP (module M00051, partly present)
Step 1: L-Glutamine => Carbamoyl phosphate. 2 ATP + L-Glutamine + HCO3- + H2O <=> 2 ADP + Orthophosphate + L-Glutamate + Carbamoyl phosphate (R00575, EC 6.3.5.5). Catalysed by carbamoyl-phosphate synthase large subunit: carB (T8S45_05140); carbamoyl-phosphate synthase small subunit: carA (T8S45_05145).
Step 2: Carbamoyl phosphate => N-Carbamoyl-L-aspartate. Carbamoyl phosphate + L-Aspartate <=> Orthophosphate + N-Carbamoyl-L-aspartate (R01397, EC 2.1.3.2). Catalysed by aspartate carbamoyltransferase catalytic subunit: T8S45_00620.
Step 3: N-Carbamoyl-L-aspartate => (S)-Dihydroorotate. (S)-Dihydroorotate + H2O <=> N-Carbamoyl-L-aspartate (R01993, EC 3.5.2.3). Catalysed by dihydroorotase: pyrC (T8S45_00555), T8S45_00615.
Step 4: (S)-Dihydroorotate => Orotate. (S)-Dihydroorotate + Quinone <=> Orotate + Hydroquinone (R01868, EC 1.3.5.2). Catalysed by dihydroorotate dehydrogenase: T8S45_11990.
Step 5: Orotate + 5-Phospho-alpha-D-ribose 1-diphosphate => Orotidine 5'-phosphate. Orotidine 5'-phosphate + Diphosphate <=> Orotate + 5-Phospho-alpha-D-ribose 1-diphosphate (R01870, EC 2.4.2.10). Catalysed by orotate phosphoribosyltransferase: pyrE (T8S45_00445).
Step 6: Orotidine 5'-phosphate => UMP. Orotidine 5'-phosphate <=> UMP + CO2 (R00965, EC 4.1.1.23). Catalysed by orotidine-5'-phosphate decarboxylase: pyrF (T8S45_02880).

## Ubiquinone biosynthesis, prokaryotes, chorismate (+ polyprenyl-PP) => ubiquinol (module M00117, partly present)
Step 1: Chorismate <=> 4-Hydroxybenzoate. Reaction R01302. No gene is listed for this step.
Step 2: 4-Hydroxybenzoate + all-trans-Polyprenyl diphosphate => 4-Hydroxy-3-polyprenylbenzoate. all-trans-Polyprenyl diphosphate + 4-Hydroxybenzoate <=> 4-Hydroxy-3-polyprenylbenzoate + Diphosphate (R05000, EC 2.5.1.39). Catalysed by 4-hydroxybenzoate polyprenyltransferase: ubiA (T8S45_01620).
Step 3: 4-Hydroxy-3-polyprenylbenzoate => 2-Polyprenylphenol. Reaction R04985. No gene is listed for this step.
Step 4: 2-Polyprenylphenol => 2-Polyprenyl-6-hydroxyphenol. Reaction R08768. No gene is listed for this step.
Step 5: 2-Polyprenyl-6-hydroxyphenol => 2-Polyprenyl-6-methoxyphenol. 2-Polyprenyl-6-hydroxyphenol + S-Adenosyl-L-methionine <=> 2-Polyprenyl-6-methoxyphenol + S-Adenosyl-L-homocysteine (R08769, EC 2.1.1.222). Catalysed by 2-polyprenyl-6-hydroxyphenyl methylase / 3-demethylubiquinone-9 3-methyltransferase: ubiG (T8S45_00925).
Step 6: 2-Polyprenyl-6-methoxyphenol => 2-Methoxy-6-all-trans-polyprenyl-1,4-benzoquinol. 2-Polyprenyl-6-methoxyphenol + Oxygen <=> 2-Methoxy-6-all-trans-polyprenyl-1,4-benzoquinol + H2O (R12658, EC 1.14.13.-). Catalysed by 2-octaprenyl-6-methoxyphenol hydroxylase: T8S45_00205.
Step 7: 2-Methoxy-6-all-trans-polyprenyl-1,4-benzoquinol => 5-Methoxy-2-methyl-3-(all-trans-polyprenyl)benzene-1,4-diol. S-Adenosyl-L-methionine + 2-Methoxy-6-all-trans-polyprenyl-1,4-benzoquinol <=> S-Adenosyl-L-homocysteine + 5-Methoxy-2-methyl-3-(all-trans-polyprenyl)benzene-1,4-diol (R09737, EC 2.1.1.201). Catalysed by demethylmenaquinone methyltransferase / 2-methoxy-6-polyprenyl-1,4-benzoquinol methylase: T8S45_00815.
Step 8: 5-Methoxy-2-methyl-3-(all-trans-polyprenyl)benzene-1,4-diol => 3-Demethylubiquinol. 5-Methoxy-2-methyl-3-(all-trans-polyprenyl)benzene-1,4-diol + Reduced acceptor + Oxygen <=> 3-Demethylubiquinol + Acceptor + H2O (R12067, EC 1.14.99.60). Catalysed by 3-demethoxyubiquinol 3-hydroxylase: T8S45_11570.
Step 9: 3-Demethylubiquinol => Ubiquinol. S-Adenosyl-L-methionine + 3-Demethylubiquinol <=> S-Adenosyl-L-homocysteine + Ubiquinol (R12657, EC 2.1.1.64). Catalysed by 2-polyprenyl-6-hydroxyphenyl methylase / 3-demethylubiquinone-9 3-methyltransferase: ubiG.

## NAD biosynthesis, tryptophan => quinolinate => NAD (module M00912, partly present)
Step 1: L-Tryptophan => L-Formylkynurenine. L-Tryptophan + Oxygen <=> L-Formylkynurenine (R00678, EC 1.13.11.11, 1.13.11.52). Catalysed by tryptophan 2,3-dioxygenase: T8S45_10700; indoleamine 2,3-dioxygenase: T8S45_04225.
Step 2: L-Formylkynurenine => L-Kynurenine. L-Formylkynurenine + H2O <=> Formate + L-Kynurenine (R01959, EC 3.5.1.9). Catalysed by arylformamidase: kynB (T8S45_09125).
Step 3: L-Kynurenine => 3-Hydroxy-L-kynurenine. Reaction R01960. No gene is listed for this step.
Step 4: 3-Hydroxy-L-kynurenine => 3-Hydroxyanthranilate. 3-Hydroxy-L-kynurenine + H2O <=> 3-Hydroxyanthranilate + L-Alanine (R02668, EC 3.7.1.3). Catalysed by kynureninase: kynU (T8S45_09130).
Step 5: 3-Hydroxyanthranilate => 2-Amino-3-carboxymuconate semialdehyde. Reaction R02665. No gene is listed for this step.
Step 6: 2-Amino-3-carboxymuconate semialdehyde => Quinolinate. Quinolinate + H2O <=> 2-Amino-3-carboxymuconate semialdehyde (R04293). Non-enzymatic.
Step 7: Quinolinate => Nicotinate D-ribonucleotide. Reaction R03348 (nadC), as in step 3 of module M00115.
Step 8: Nicotinate D-ribonucleotide => Deamino-NAD+. Reaction R03005 (T8S45_11600), as in step 4 of module M00115.
Step 9: Deamino-NAD+ => NAD+. Reaction R00189 (T8S45_13325), as in step 5 of module M00115.

## Thiamine biosynthesis, prokaryotes, AIR (+ DXP/tyrosine) => TMP/TPP (module M00127, partly present)
Step 1: Sulfur-carrier protein => Adenylyl-[sulfur-carrier protein]. Reaction R07459. No gene is listed for this step.
Step 2: Adenylyl-[sulfur-carrier protein] => Thiocarboxy-[sulfur-carrier protein]. Reaction R07461. No gene is listed for this step.
Step 3: New starting compound: L-Tyrosine => Iminoglycine. Reaction R10246. No gene is listed for this step.
Step 4: 1-Deoxy-D-xylulose 5-phosphate + Iminoglycine + Thiocarboxy-[sulfur-carrier protein] => 2-[(2R,5Z)-2-Carboxy-4-methylthiazol-5(2H)-ylidene]ethyl phosphate. 1-Deoxy-D-xylulose 5-phosphate + Iminoglycine + Thiocarboxy-[sulfur-carrier protein] <=> 2-[(2R,5Z)-2-Carboxy-4-methylthiazol-5(2H)-ylidene]ethyl phosphate + Sulfur-carrier protein + 2 H2O (R10247, EC 2.8.1.10). Catalysed by thiazole synthase: T8S45_11970.
Step 5: 2-[(2R,5Z)-2-Carboxy-4-methylthiazol-5(2H)-ylidene]ethyl phosphate => 2-(2-Carboxy-4-methylthiazol-5-yl)ethyl phosphate. Reaction R09977. No gene is listed for this step.
Step 6: New starting compound: Aminoimidazole ribotide => 4-Amino-2-methyl-5-(phosphooxymethyl)pyrimidine. Aminoimidazole ribotide + S-Adenosyl-L-methionine <=> 4-Amino-2-methyl-5-(phosphooxymethyl)pyrimidine + 5'-Deoxyadenosine + L-Methionine + Formate + CO (R03472, EC 4.1.99.17). Catalysed by phosphomethylpyrimidine synthase: thiC (T8S45_13815).
Step 7: 4-Amino-2-methyl-5-(phosphooxymethyl)pyrimidine => 4-Amino-5-hydroxymethyl-2-methylpyrimidine diphosphate. ATP + 4-Amino-2-methyl-5-(phosphooxymethyl)pyrimidine <=> ADP + 4-Amino-5-hydroxymethyl-2-methylpyrimidine diphosphate (R04509, EC 2.7.4.7). Catalysed by hydroxymethylpyrimidine/phosphomethylpyrimidine kinase: thiD (T8S45_09705).
Step 8: 4-Amino-5-hydroxymethyl-2-methylpyrimidine diphosphate + 2-(2-Carboxy-4-methylthiazol-5-yl)ethyl phosphate => Thiamin monophosphate. 4-Amino-5-hydroxymethyl-2-methylpyrimidine diphosphate + 2-(2-Carboxy-4-methylthiazol-5-yl)ethyl phosphate <=> Thiamin monophosphate + Diphosphate + CO2 (R10712, EC 2.5.1.3). Catalysed by thiamine-phosphate pyrophosphorylase: thiE (T8S45_04600), T8S45_13010.
Step 9: Thiamin monophosphate => Thiamin diphosphate. ATP + Thiamin monophosphate <=> ADP + Thiamin diphosphate (R00617, EC 2.7.4.16). Catalysed by thiamine-monophosphate kinase: thiL (T8S45_01925).

## Pyridoxal phosphate biosynthesis, erythrose-4P => pyridoxal-P (module M00124, partly present)
Step 1: D-Erythrose 4-phosphate <=> 4-Phospho-D-erythronate. Reaction R01825. No gene is listed for this step.
Step 2: 4-Phospho-D-erythronate <=> 2-Oxo-3-hydroxy-4-phosphobutanoate. Reaction R04210. No gene is listed for this step.
Step 3: 2-Oxo-3-hydroxy-4-phosphobutanoate <=> O-Phospho-4-hydroxy-L-threonine. O-Phospho-4-hydroxy-L-threonine + 2-Oxoglutarate <=> 2-Oxo-3-hydroxy-4-phosphobutanoate + L-Glutamate (R05085, EC 2.6.1.52). Catalysed by phosphoserine aminotransferase: T8S45_00315.
Step 4: O-Phospho-4-hydroxy-L-threonine => 2-Amino-3-oxo-4-phosphonooxybutyrate. O-Phospho-4-hydroxy-L-threonine + NAD+ <=> 2-Amino-3-oxo-4-phosphonooxybutyrate + NADH + H+ (R05681, EC 1.1.1.262). Catalysed by 4-hydroxythreonine-4-phosphate dehydrogenase: pdxA (T8S45_02160).
Step 5: 2-Amino-3-oxo-4-phosphonooxybutyrate => 3-Amino-2-oxopropyl phosphate. 2-Amino-3-oxo-4-phosphonooxybutyrate <=> 3-Amino-2-oxopropyl phosphate + CO2 (R07406, EC 1.1.1.262). Catalysed by 4-hydroxythreonine-4-phosphate dehydrogenase: pdxA.
Step 6: 3-Amino-2-oxopropyl phosphate => Pyridoxine phosphate. 3-Amino-2-oxopropyl phosphate + 1-Deoxy-D-xylulose 5-phosphate <=> Pyridoxine phosphate + Orthophosphate + 2 H2O (R05838, EC 2.6.99.2). Catalysed by pyridoxine 5-phosphate synthase: T8S45_00440.
Step 7: Pyridoxine phosphate => Pyridoxal phosphate. Pyridoxine phosphate + Oxygen <=> Hydrogen peroxide + Pyridoxal phosphate (R00278, EC 1.4.3.5). Catalysed by pyridoxamine 5'-phosphate oxidase: T8S45_06325, pdxH (T8S45_11325).

## C1-unit interconversion, prokaryotes (module M00140, partly present)
Step 1: Tetrahydrofolate => 5,10-Methylenetetrahydrofolate. 5,10-Methylenetetrahydrofolate + Glycine + H2O <=> Tetrahydrofolate + L-Serine (R00945, EC 2.1.2.1). Catalysed by glycine hydroxymethyltransferase: glyA (T8S45_05195).
Step 2: 5,10-Methylenetetrahydrofolate <=> 5,10-Methenyltetrahydrofolate. 5,10-Methylenetetrahydrofolate + NADP+ <=> 5,10-Methenyltetrahydrofolate + NADPH (R01220, EC 1.5.1.5). Catalysed by methylenetetrahydrofolate dehydrogenase (NADP+) / methenyltetrahydrofolate cyclohydrolase: folD (T8S45_13640).
Step 3: 5,10-Methenyltetrahydrofolate <=> 10-Formyltetrahydrofolate. 5,10-Methenyltetrahydrofolate + H2O <=> 10-Formyltetrahydrofolate + H+ (R01655, EC 3.5.4.9). Catalysed by methylenetetrahydrofolate dehydrogenase (NADP+) / methenyltetrahydrofolate cyclohydrolase: folD.
Step 4: 10-Formyltetrahydrofolate => Tetrahydrofolate. Reaction R00943. No gene is listed for this step.

## Pantothenate biosynthesis, valine/L-aspartate => pantothenate (module M00119, partly present)
Step 1: L-Valine <=> 3-Methyl-2-oxobutanoic acid. L-Valine + 2-Oxoglutarate <=> 3-Methyl-2-oxobutanoic acid + L-Glutamate (R01214, EC 2.6.1.42). Catalysed by branched-chain amino acid aminotransferase: T8S45_07455.
Step 2: 3-Methyl-2-oxobutanoic acid => 2-Dehydropantoate. 5,10-Methylenetetrahydrofolate + 3-Methyl-2-oxobutanoic acid + H2O <=> Tetrahydrofolate + 2-Dehydropantoate (R01226, EC 2.1.2.11). Catalysed by 3-methyl-2-oxobutanoate hydroxymethyltransferase: panB (T8S45_04515).
Step 3: 2-Dehydropantoate => (R)-Pantoate. Reaction R02472. No gene is listed for this step.
Step 4: New starting compound: L-Aspartate => beta-Alanine. Reaction R00489. No gene is listed for this step.
Step 5: (R)-Pantoate + beta-Alanine => Pantothenate. ATP + (R)-Pantoate + beta-Alanine <=> AMP + Diphosphate + Pantothenate (R02473, EC 6.3.2.1). Catalysed by pantoate--beta-alanine ligase: panC (T8S45_11105).

## Further reactions
* Hydrogenobyrinate a,c diamide => Cob(II)yrinate a,c diamide. Hydrogenobyrinate a,c diamide + Cobalt ion + ATP + H2O <=> Cob(II)yrinate a,c diamide + Orthophosphate + ADP + H+ (R05227, EC 6.6.1.2). Catalysed by cobaltochelatase CobS: cobS (T8S45_02005); cobaltochelatase CobT: cobT (T8S45_06440).
* Demethylmenaquinol => Menaquinol. Demethylmenaquinol + S-Adenosyl-L-methionine <=> Menaquinol + S-Adenosyl-L-homocysteine (R09736, EC 2.1.1.163). Catalysed by demethylmenaquinone methyltransferase / 2-methoxy-6-polyprenyl-1,4-benzoquinol methylase: T8S45_00815.
* Cob(II)yrinate a,c diamide => Adenosyl cobyrinate a,c diamide. 2 ATP + 2 Cob(II)yrinate a,c diamide + [Reduced NADPH---hemoprotein reductase] <=> 2 Triphosphate + 2 Adenosyl cobyrinate a,c diamide + [Oxidized NADPH---hemoprotein reductase] (R12184, EC 2.5.1.17). Catalysed by cob(I)alamin adenosyltransferase: T8S45_13100.
* Coproporphyrin III => Fe-coproporphyrin III. Fe-coproporphyrin III + 2 H+ <=> Coproporphyrin III + Fe2+ (R11329, EC 4.99.1.9). Catalysed by protoporphyrin/coproporphyrin ferrochelatase: hemH.
* D-Fructose 6-phosphate => D-Mannose 6-phosphate. D-Mannose 6-phosphate <=> D-Fructose 6-phosphate (R00772, EC 5.3.1.8). Catalysed by mannose-6-phosphate isomerase: T8S45_01225.
* GDP-mannose <=> GDP-L-galactose (R00889, EC 5.1.3.18). Catalysed by GDP-D-mannose 3', 5'-epimerase: T8S45_11495.
* Glycine => 5-Aminolevulinate. Succinyl-CoA + Glycine <=> 5-Aminolevulinate + CoA + CO2 (R00830, EC 2.3.1.37). Catalysed by 5-aminolevulinate synthase: hemA (T8S45_05025).
* D-Glucose 1-phosphate => UDP-glucose. UTP + D-Glucose 1-phosphate <=> Diphosphate + UDP-glucose (R00289, EC 2.7.7.9). Catalysed by UTP--glucose-1-phosphate uridylyltransferase: T8S45_12750.
* UDP-glucose => UDP-glucuronate. UDP-glucose + H2O + 2 NAD+ <=> UDP-glucuronate + 2 NADH + 2 H+ (R00286, EC 1.1.1.22). Catalysed by UDPglucose 6-dehydrogenase: T8S45_00740.
* 8-Amino-7-(carboxyamino)nonanoate => Dethiobiotin. 8-Amino-7-(carboxyamino)nonanoate + ATP <=> Dethiobiotin + ADP + Orthophosphate (R12934, EC 6.3.3.3). Catalysed by dethiobiotin synthetase: bioD.
* Chorismate => 4-Amino-4-deoxychorismate. Chorismate + L-Glutamine <=> 4-Amino-4-deoxychorismate + L-Glutamate (R01716, EC 2.6.1.85). Catalysed by para-aminobenzoate synthetase / 4-amino-4-deoxychorismate lyase: pabB (T8S45_12475).
* 4-Amino-4-deoxychorismate => 4-Aminobenzoate. 4-Amino-4-deoxychorismate <=> 4-Aminobenzoate + Pyruvate (R05553, EC 4.1.3.38). Catalysed by para-aminobenzoate synthetase / 4-amino-4-deoxychorismate lyase: pabB.
* Heme => Heme O. Heme + H2O + trans,trans-Farnesyl diphosphate <=> Heme O + Diphosphate (R07411, EC 2.5.1.141). Catalysed by heme o synthase: T8S45_00465.
* Heme O => Heme A. Heme O + H2O + 2 Acceptor <=> Heme A + 2 Reduced acceptor (R07412, EC 1.17.99.9). Catalysed by heme a synthase: T8S45_11955.
* GTP => 7,8-Dihydroneopterin 3'-triphosphate. GTP + H2O <=> 7,8-Dihydroneopterin 3'-triphosphate + Formate (R00424, EC 3.5.4.16). Catalysed by GTP cyclohydrolase IA: folE.
* 4-Methyl-5-(2-phosphooxyethyl)thiazole + 4-Amino-5-hydroxymethyl-2-methylpyrimidine diphosphate => Thiamin monophosphate. 4-Amino-5-hydroxymethyl-2-methylpyrimidine diphosphate + 4-Methyl-5-(2-phosphooxyethyl)thiazole <=> Diphosphate + Thiamin monophosphate (R03223, EC 2.5.1.3). Catalysed by thiamine-phosphate pyrophosphorylase: thiE, T8S45_13010.
* NAD+ => NADP+. ATP + NAD+ <=> ADP + NADP+ (R00104, EC 2.7.1.23). Catalysed by NAD+ kinase: T8S45_04735.
* Dihydrofolate <=> Folate. Dihydrofolate + NAD+ <=> Folate + NADH + H+ (R02235, EC 1.5.1.3). Catalysed by dihydrofolate reductase: T8S45_11195.
* Folate => Tetrahydrofolate. Tetrahydrofolate + 2 NAD+ <=> Folate + 2 NADH + 2 H+ (R00937, EC 1.5.1.3). Catalysed by dihydrofolate reductase: T8S45_11195.
* Tetrahydrofolate <=> THF-L-glutamate. ATP + Tetrahydrofolate + L-Glutamate <=> ADP + Orthophosphate + THF-L-glutamate (R00942, EC 6.3.2.17). Catalysed by dihydrofolate synthase / folylpolyglutamate synthase: T8S45_02845.
* Folate => Tetrahydrofolate. Tetrahydrofolate + 2 NADP+ <=> Folate + 2 NADPH + 2 H+ (R00940, EC 1.5.1.3). Catalysed by dihydrofolate reductase: T8S45_11195.
* Dihydrofolate <=> Folate. Dihydrofolate + NADP+ <=> Folate + NADPH + H+ (R02236, EC 1.5.1.3). Catalysed by dihydrofolate reductase: T8S45_11195.
* UDP-glucuronate <=> UDP-D-galacturonate (R01385, EC 5.1.3.6). Catalysed by UDP-glucuronate 4-epimerase: T8S45_13695.
* 4-Amino-5-hydroxymethyl-2-methylpyrimidine => 4-Amino-2-methyl-5-(phosphooxymethyl)pyrimidine. ATP + 4-Amino-5-hydroxymethyl-2-methylpyrimidine <=> ADP + 4-Amino-2-methyl-5-(phosphooxymethyl)pyrimidine (R03471, EC 2.7.1.49). Catalysed by hydroxymethylpyrimidine/phosphomethylpyrimidine kinase: thiD.
* Enzyme N6-(dihydrolipoyl)lysine <=> Enzyme N6-(lipoyl)lysine. Enzyme N6-(dihydrolipoyl)lysine + NAD+ <=> Enzyme N6-(lipoyl)lysine + NADH + H+ (R07618, EC 1.8.1.4). Catalysed by dihydrolipoyl dehydrogenase: lpdA (T8S45_02510), lpdA (T8S45_04120).
* L-Methionine => S-Adenosyl-L-methionine. Orthophosphate + Diphosphate + S-Adenosyl-L-methionine <=> ATP + L-Methionine + H2O (R00177, EC 2.5.1.6). Catalysed by S-adenosylmethionine synthetase: metK (T8S45_13175).
* Cob(I)alamin => Cobamide coenzyme. ATP + Cob(I)alamin <=> Triphosphate + Cobamide coenzyme (R01492, EC 2.5.1.17). Catalysed by cob(I)alamin adenosyltransferase: T8S45_13100.
* 3-(4-Hydroxyphenyl)pyruvate => Homogentisate. 3-(4-Hydroxyphenyl)pyruvate + Oxygen <=> Homogentisate + CO2 (R02521, EC 1.13.11.27). Catalysed by 4-hydroxyphenylpyruvate dioxygenase: hppD (T8S45_03940).
* L-Cysteine => [Enzyme]-S-sulfanylcysteine. [Enzyme]-cysteine + L-Cysteine <=> [Enzyme]-S-sulfanylcysteine + L-Alanine (R07460, EC 2.8.1.7). Catalysed by cysteine desulfurase: T8S45_02110, T8S45_02115, T8S45_10520.
* 7,8-Dihydrobiopterin => Tetrahydrobiopterin. Tetrahydrobiopterin + NADP+ <=> 7,8-Dihydrobiopterin + NADPH + H+ (R11765, EC 1.5.1.3). Catalysed by dihydrofolate reductase: T8S45_11195.
* THF-polyglutamate <=> THF-polyglutamate. ATP + THF-polyglutamate(n) + L-Glutamate <=> ADP + Orthophosphate + THF-polyglutamate(n+1) (R04241, EC 6.3.2.17). Catalysed by dihydrofolate synthase / folylpolyglutamate synthase: T8S45_02845.

## Modules complete in this genome
* Tetrahydrofolate biosynthesis, GTP => THF (M00126)
* Adenine ribonucleotide biosynthesis, IMP => ADP,ATP (M00049)
* Pyrimidine ribonucleotide biosynthesis, UMP => UDP/UTP,CDP/CTP (M00052)
* NAD biosynthesis, aspartate => quinolinate => NAD (M00115)
* Glutathione biosynthesis, glutamate => glutathione (M00118)
* Coenzyme A biosynthesis, pantothenate => CoA (M00120)
* Biotin biosynthesis, pimeloyl-ACP/CoA => biotin (M00123)
* Lipoic acid biosynthesis, plants and bacteria, octanoyl-ACP => dihydrolipoyl-E2/H (M00881)
